One subsystem of NT5003 (franciscozorrilla/melanie_screen_GEMs), a genome-scale metabolic model of an organism or community that the file does not name: 3 reactions and 3 genes.
The model file names no subsystems; reactions are grouped by the subsystem or pathway that their identifiers have in BiGG, VMH, KEGG or MetaCyc, so a group may be only a fragment of its pathway.

1. Glycine C acetyltransferase  irreversible, EC 2.3.1.37
   L-2-Amino-3-oxobutanoate + CoA → Acetyl-CoA + Glycine  (cytosol)
   Genes: NZ_CP069563_1_4226

2. L-allo-Threonine Aldolase, EC 4.1.2.5
   L-Allo-threonine → Acetaldehyde + Glycine  (cytosol)
   Genes: NZ_CP069563_1_3882 or NZ_CP069563_1_646

3. Threonine aldolase, EC 4.1.2.5
   L-Threonine → Acetaldehyde + Glycine  (cytosol)
   Genes: NZ_CP069563_1_3882 or NZ_CP069563_1_646

Genes: NZ_CP069563_1_4226, NZ_CP069563_1_3882, NZ_CP069563_1_646

Subsystem: Glycine, serine, alanine, and threonine metabolism